# Phospholipid Biosynthesis CL(15:0/15:1(9Z)/15:1(11Z)/15:1(11Z)) (PW760853)

Organism: Escherichia coli
Category: Metabolic

## Summary
Phospholipids are membrane components in E. coli. The major phospholipids of E. coli are phosphatidylethanolamine, phosphatidylglycerol and cardiolipin. All phospholipids contain sn-glycerol-3-phosphate esterified with fatty acids at the sn-1 and sn-2 positions. The reaction starts from a glycerone phosphate (dihydroxyacetone phosphate) produced in glycolysis. The glycerone phosphate is transformed to a sn-glycerol 3-phosphate (glycerol 3 phosphate) by NADPH driven glycerol-3-phosphate dehydrogenase. Sn-glycerol 3-phosphate is transformed to a 1-acyl-sn-glycerol 3-phosphate(1-oleyl-2-lyso-phosphatidate , 1-palmitoylglycerol 3-phosphate , 1-stearoyl-sn-glycerol 3-phosphate). This can be achieve by a sn-glycerol-3-phosphate 1-0-acyltransferase that interacts either with a long-chain acyl-CoA or with an acyl-[acp]. The 1-acyl-sn-glycerol 3-phosphate is transformed into a 1,2-diacyl-sn-glycerol 3-phosphate through a 1-acylglycerol-3-phosphate O-acyltransferase. This compound is then converted into a CPD-diacylglycerol through a CTP (phosphatidate cytididyltransferase. CPD-diacylglycerol can be transformed either to a L-1-phosphatidylserine or a L-1-phosphatidylglycerol-phosphate through a phosphatidylserine synthase or a phosphatidylglycerophosphate synthase respectively. The L-1-phosphatidylserine transforms into L-1-phosphatidylethanolamine through a phosphatidylserine decarboxylase, o the other hand L-1-phosphatidylglycerol-phosphate gets transformed into a L-1-phosphatidyl-glycerol through a phosphatidylglycerophosphatase. These 2 products combines produce a cardiolipin and a ethanolamine. The L-1 phosphatidyl-glycerol can also interact with cardiolipin synthase resulting in a glycerol and a cardiolipin.

## References
PMID 26443744